One subsystem of Prevotella ruminicola (mohammadrezazargar/cowmunity1.0), a genome-scale metabolic model of an organism or community that the file does not name: 9 reactions and 6 genes.
The model file names no subsystems; reactions are grouped by the subsystem or pathway that their identifiers have in BiGG, VMH, KEGG or MetaCyc, so a group may be only a fragment of its pathway.

- 3 H2O + GTP → PPi + Formate + 3 H+ + 2,5-Diamino-6-(5'-phosphoribosylamino)-4-pyrimidineone in the cytosol_0. GTP 7 8 8 9 dihydrolase diphosphate forming (EC 3.5.4.25), encoded by fig|81582.3.peg.978.
- H2O + H+ + 2,5-Diamino-6-(5'-phosphoribosylamino)-4-pyrimidineone → NH3 + 5-Amino-6--5-phosphoribosylaminouracil in the cytosol_0. 2 5 Diamino 6 hydroxy 4 5 phosphoribosylamino pyrimidine 2 aminohydrolase (EC 3.5.4.26), encoded by (fig|81582.3.peg.1360 and fig|81582.3.peg.1360) or fig|81582.3.peg.1052.
- NADP + 5-Amino-6--5-phosphoribitylaminouracil ⇌ NADPH + H+ + 5-Amino-6--5-phosphoribosylaminouracil in the cytosol_0. 5-amino-6-(5-phosphoribitylamino)uracil:NADP+ 1'-oxidoreductase (EC 1.1.1.193), encoded by fig|81582.3.peg.1360 or fig|81582.3.peg.1360.
- H2O + 5-Amino-6--5-phosphoribitylaminouracil → Phosphate + 4--1-D-Ribitylamino-5-aminouracil in the cytosol_0. pyrimidine phosphatase (EC 3.1.3.-, 3.1.3.104), encoded by unknown gene.
- 4--1-D-Ribitylamino-5-aminouracil + 3-4-dihydroxy-2-butanone4-phosphate ⇌ 2 H2O + Phosphate + H+ + 6-7-Dimethyl-8--1-D-ribityllumazine in the cytosol_0. 5 amino 6 D ribitylaminouracil butanedionetransferase (EC 2.5.1.78), encoded by fig|81582.3.peg.2477.
- H+ + 2 6-7-Dimethyl-8--1-D-ribityllumazine → Riboflavin + 4--1-D-Ribitylamino-5-aminouracil in the cytosol_0. 6 7 Dimethyl 8 1 D ribityllumazine 6 7 dimethyl 8 1 D ribityllumazine 2 3 butanediyltransferase (EC 2.5.1.9), encoded by fig|81582.3.peg.2216.
- ATP + Riboflavin ⇌ ADP + FMN + H+ in the cytosol_0. ATP:riboflavin 5'-phosphotransferase (EC 2.7.1.26), encoded by fig|81582.3.peg.1565 and fig|81582.3.peg.1565.
- ATP + FMN → PPi + FAD in the cytosol_0. ATP:FMN adenylyltransferase (EC 2.7.7.2), encoded by fig|81582.3.peg.1565 and fig|81582.3.peg.1565.
- D-Ribulose5-phosphate → Formate + H+ + 3-4-dihydroxy-2-butanone4-phosphate in the cytosol_0. D ribulose 5 phosphate formate lyase L 3 4 dihydroxybutan 2 one 4 phosphate forming (EC 4.1.99.12), encoded by fig|81582.3.peg.978 and fig|81582.3.peg.978.

Subsystem: Riboflavin metabolism